output_orthofinder_from_HS (PaulineGHG/aucomana): glycolysis II (from fructose 6-phosphate)
Organism: an organism or community that the file does not name
11 reactions and 19 genes.

- 2-phospho-D-glycerate ⇌ H2O + phosphoenolpyruvate in the cytosol. phosphopyruvate hydratase, encoded by SF2794.
- H+ + phosphoenolpyruvate + ADP → pyruvate + ATP in the cytosol. pyruvate kinase I, encoded by (SF1864) or (SF1705).
- H2O + ATP + pyruvate ⇌ 2 H+ + phosphate + phosphoenolpyruvate + AMP in the cytosol. phosphoenolpyruvate synthase, encoded by SF1528.
- 2-phospho-D-glycerate ⇌ 3-phospho-D-glycerate in the cytosol. 2,3-bisphosphoglycerate-dependent phosphoglycerate mutase, encoded by (SF3651) or (SF0549).
- 3-phospho-D-glycerate + ATP ⇌ 3-phospho-D-glyceroyl phosphate + ADP in the cytosol. phosphoglycerate kinase, encoded by SF2911.
- D-glyceraldehyde 3-phosphate + phosphate + NAD+ ⇌ 3-phospho-D-glyceroyl phosphate + NADH + H+ in the cytosol. glyceraldehyde-3-phosphate dehydrogenase (phosphorylating), encoded by (SF1795) or (SF1444).
- 2-phospho-D-glycerate ⇌ 3-phospho-D-glycerate in the cytosol. 2,3-bisphosphoglycerate-dependent phosphoglycerate mutase, encoded by (SF3651) or (SF0549).
- ATP + β-D-fructofuranose 6-phosphate → H+ + ADP + β-D-fructose 1,6-bisphosphate in the cytosol. 6-phosphofructokinase, encoded by (SF3994) or (SF1507).
- β-D-fructose 1,6-bisphosphate ⇌ glycerone phosphate + D-glyceraldehyde 3-phosphate in the cytosol. fructose-bisphosphate aldolase, class II family, encoded by (SF2910) or (SF2159) or (SF1450).
- D-glyceraldehyde 3-phosphate ⇌ glycerone phosphate in the cytosol. triosephosphate isomerase, encoded by SF3997.
- β-D-fructose 1,6-bisphosphate + H2O → phosphate + β-D-fructofuranose 6-phosphate in the cytosol. fructose-1,6-bisphosphatase, encoded by (SF2920) or (SF0538) or (SF4258) or (SF4003).